Cardiolipin Biosynthesis CL(16:1(9Z)/16:1(9Z)/16:1(9Z)/18:1(11Z)) (SMP0098682, PW099705)

Organism: Drosophila melanogaster
Category: Metabolic

Summary:
Cardiolipin (CL) is an important component of the inner mitochondrial membrane where it constitutes about 20% of the total lipid composition. It is essential for the optimal function of numerous enzymes that are involved in mitochondrial energy metabolism (Wikipedia). Cardiolipin biosynthesis occurs mainly in the mitochondria, but there also exists an alternative synthesis route for CDP-diacylglycerol that takes place in the endoplasmic reticulum. This second route may supplement this pathway. All membrane-localized enzymes are coloured dark green in the image. First, dihydroxyacetone phosphate (or glycerone phosphate) from glycolysis is used by the cytosolic enzyme glycerol-3-phosphate dehydrogenase [NAD(+)] to synthesize sn-glycerol 3-phosphate. Second, the mitochondrial outer membrane enzyme glycerol-3-phosphate acyltransferase esterifies an acyl-group to the sn-1 position of sn-glycerol 3-phosphate to form 1-acyl-sn-glycerol 3-phosphate (lysophosphatidic acid or LPA). Third, the enzyme 1-acyl-sn-glycerol-3-phosphate acyltransferase converts LPA into phosphatidic acid (PA or 1,2-diacyl-sn-glycerol 3-phosphate) by esterifying an acyl-group to the sn-2 position of the glycerol backbone. PA is then transferred to the inner mitochondrial membrane to continue cardiolipin synthesis. Fourth, magnesium-dependent phosphatidate cytidylyltransferase catalyzes the conversion of PA into CDP-diacylglycerol. Fifth, CDP-diacylglycerol--glycerol-3-phosphate 3-phosphatidyltransferase synthesizes phosphatidylglycerophosphate (PGP). Sixth, phosphatidylglycerophosphatase and protein-tyrosine phosphatase dephosphorylates PGP to form phosphatidylglycerol (PG). Last, cardiolipin synthase catalyzes the synthesis of cardiolipin by transferring a phosphatidyl group from a second CDP-diacylglycerol to PG. It requires a divalent metal cation cofactor.

Reactions and transport:
1. NADH + Dihydroxyacetone phosphate + Hydrogen Ion => NAD + Glycerol 3-phosphate; catalyst: Glycerol-3-phosphate dehydrogenase [NAD(+)], cytoplasmic (Gpdh)
2. Palmitoleyl-CoA + Glycerol 3-phosphate => Coenzyme A + LPA(16:1(9Z)/0:0); catalyst: BcDNA.GH07066 (mino)
3. LPA(16:1(9Z)/0:0) + Palmitoleyl-CoA => Coenzyme A + PA(16:1(9Z)/16:1(9Z)); catalyst: 1-acyl-sn-glycerol-3-phosphate acyltransferase (Agpat1)
4. Transport: PA(16:1(9Z)/16:1(9Z)) [Mitochondrial Outer Membrane] => PA(16:1(9Z)/16:1(9Z)) [Mitochondrial Inner Membrane]
5. Cytidine triphosphate + PA(16:1(9Z)/16:1(9Z)) => CDP-DG(16:1(9Z)/16:1(9Z)) + Pyrophosphate; catalyst: Phosphatidate cytidylyltransferase (CdsA-RA); EC 2.7.7.41
6. CDP-DG(16:1(9Z)/16:1(9Z)) + Glycerol 3-phosphate => Cytidine monophosphate + PGP(16:1(9Z)/16:1(9Z)); catalyst: CDP-diacylglycerol--glycerol-3-phosphate 3-phosphatidyltransferase (PL D); EC 2.7.8.5
7. PGP(16:1(9Z)/16:1(9Z)) + Water => PG(16:1(9Z)/16:1(9Z)) + Phosphate; catalyst: Phosphatidylglycerophosphatase and protein-tyrosine phosphatase 1 (PTPMT1)
8. CDP-DG(16:1(9Z)/18:1(11Z)) + PG(16:1(9Z)/16:1(9Z)) => Cytidine monophosphate + CL(16:1(9Z)/16:1(9Z)/16:1(9Z)/18:1(11Z)); catalyst: Probable cardiolipin synthase (CMP-forming) (CLS)

Linked pathways:
Glycolysis via Dihydroxyacetone phosphate

Proteins:
Phosphatidate cytidylyltransferase (CdsA-RA, B6IDT4); BcDNA.GH07066 (mino, Q9Y137); 1-acyl-sn-glycerol-3-phosphate acyltransferase (Agpat1, Q9VYJ4); Glycerol-3-phosphate dehydrogenase [NAD(+)], cytoplasmic (Gpdh, Q9VML0); CDP-diacylglycerol--glycerol-3-phosphate 3-phosphatidyltransferase (PL D, Q9VE36); Phosphatidylglycerophosphatase and protein-tyrosine phosphatase 1 (PTPMT1, Q9VCI6); Probable cardiolipin synthase (CMP-forming) (CLS, Q9VBN4)

Metabolites:
CDP-DG(16:1(9Z)/16:1(9Z)); CDP-DG(16:1(9Z)/18:1(11Z)); CL(16:1(9Z)/16:1(9Z)/16:1(9Z)/18:1(11Z)); Coenzyme A; Cytidine monophosphate; Cytidine triphosphate; Dihydroxyacetone phosphate; Glycerol 3-phosphate; Hydrogen Ion; LPA(16:1(9Z)/0:0); NAD; NADH; PA(16:1(9Z)/16:1(9Z)); PG(16:1(9Z)/16:1(9Z)); PGP(16:1(9Z)/16:1(9Z)); Palmitoleyl-CoA; Phosphate; Pyrophosphate; Water